One subsystem of HOT1A3_Majority_nogap_model_SEED_model (wosnat/HOT1A3-model), a genome-scale metabolic model of an organism or community that the file does not name: 3 reactions and 2 genes.
The model file names no subsystems; reactions are grouped by the subsystem or pathway that their identifiers have in BiGG, VMH, KEGG or MetaCyc, so a group may be only a fragment of its pathway.

reaction | equation | compartment | EC | gene rule | PMID
choloyl-CoA hydrolase | H2O + Choloyl-CoA -> CoA + 2 H+ + Cholate | cytosol_0 | 3.1.2.27 | ACZ81_RS09960 | -
3alpha 7alpha 12alpha trihydroxy 5beta cholanoyl CoA propanoyl CoA C acyltransferase | Propionyl-CoA + Choloyl-CoA -> CoA + 3alpha,7alpha,12alpha-Trihydroxy-5beta-24-oxocholestanoyl-CoA | cytosol_0 | 2.3.1.176 | ACZ81_RS15810 | -
Propanoyl-CoA:acetyl-CoA C-acyltransferase | Propionyl-CoA + Chenodeoxycholoyl-CoA -> CoA + 3alpha,7alpha-Dihydroxy-5beta-24-oxocholestanoyl-CoA | cytosol_0 | 2.3.1.176 | ACZ81_RS15810 | -

Genes: ACZ81_RS09960, ACZ81_RS15810

Subsystem: Primary bile acid biosynthesis